Pathway: Biosynthesis of cofactors - Hymenobacter tibetensis (part 1 of 2)
KEGG pathway htb01240
Organism: Hymenobacter tibetensis (Prokaryotes > Bacteria > Bacteroidota > Hymenobacter)
Derived from the reference map by orthology, which does not show that the pathway is active here.
Class: Pathway map

## Heme biosynthesis, plants and bacteria, glutamate => heme (module M00121, complete in this genome)
1) L-Glutamate => L-Glutamyl-tRNA(Glu). tRNA(Glu) + L-Glutamate + ATP <=> L-Glutamyl-tRNA(Glu) + Diphosphate + AMP (R05578, EC 6.1.1.17). Catalysed by glutamyl-tRNA synthetase: gltX (MTX78_00100), MTX78_03590.
2) L-Glutamyl-tRNA(Glu) => (S)-4-Amino-5-oxopentanoate. L-Glutamyl-tRNA(Glu) + NADPH + H+ <=> (S)-4-Amino-5-oxopentanoate + tRNA(Glu) + NADP+ (R04109, EC 1.2.1.70). Catalysed by glutamyl-tRNA reductase: hemA (MTX78_21795).
3) (S)-4-Amino-5-oxopentanoate => 5-Aminolevulinate. 5-Aminolevulinate <=> (S)-4-Amino-5-oxopentanoate (R02272, EC 5.4.3.8). Catalysed by glutamate-1-semialdehyde 2,1-aminomutase: hemL (MTX78_08905).
4) 5-Aminolevulinate => Porphobilinogen. 2 5-Aminolevulinate <=> Porphobilinogen + 2 H2O (R00036, EC 4.2.1.24). Catalysed by porphobilinogen synthase: hemB (MTX78_00505).
5) Porphobilinogen => Hydroxymethylbilane. 4 Porphobilinogen + H2O <=> Hydroxymethylbilane + 4 Ammonia (R00084, EC 2.5.1.61). Catalysed by hydroxymethylbilane synthase: hemC (MTX78_18525).
6) Hydroxymethylbilane => Uroporphyrinogen III. Hydroxymethylbilane <=> Uroporphyrinogen III + H2O (R03165, EC 4.2.1.75). Catalysed by uroporphyrinogen-III synthase: MTX78_01920.
7) Uroporphyrinogen III => Coproporphyrinogen III. Uroporphyrinogen III <=> Coproporphyrinogen III + 4 CO2 (R03197, EC 4.1.1.37). Catalysed by uroporphyrinogen decarboxylase: hemE (MTX78_06295).
8) Coproporphyrinogen III => Protoporphyrinogen IX. Coproporphyrinogen III + Oxygen <=> Protoporphyrinogen IX + 2 CO2 + 2 H2O (R03220, EC 1.3.3.3). Catalysed by coproporphyrinogen III oxidase: hemF (MTX78_11615).
9) Protoporphyrinogen IX => Protoporphyrin. Protoporphyrinogen IX + 3 Oxygen <=> Protoporphyrin + 3 Hydrogen peroxide (R03222, EC 1.3.3.4). Catalysed by protoporphyrinogen/coproporphyrinogen III oxidase: hemG (MTX78_16265).
10) Protoporphyrin => Heme. Protoporphyrin + Fe2+ <=> Heme + 2 H+ (R00310, EC 4.98.1.1). Catalysed by protoporphyrin/coproporphyrin ferrochelatase: hemH (MTX78_02460).

## Cobalamin biosynthesis, cobyrinate a,c-diamide => cobalamin (module M00122, complete in this genome)
1) Cob(II)yrinate a,c diamide => Adenosyl cobyrinate a,c diamide. 2 ATP + 2 Cob(II)yrinate a,c diamide + [Reduced NADPH---hemoprotein reductase] <=> 2 Triphosphate + 2 Adenosyl cobyrinate a,c diamide + [Oxidized NADPH---hemoprotein reductase] (R12184, EC 2.5.1.17). Catalysed by cob(I)alamin adenosyltransferase: MTX78_14410, MTX78_17435.
2) Adenosyl cobyrinate a,c diamide => Adenosyl cobyrinate hexaamide. Adenosyl cobyrinate a,c diamide + 4 L-Glutamine + 4 ATP + 4 H2O <=> Adenosyl cobyrinate hexaamide + 4 L-Glutamate + 4 Orthophosphate + 4 ADP (R05225, EC 6.3.5.10). Catalysed by adenosylcobyric acid synthase: MTX78_14360.
3) Adenosyl cobyrinate hexaamide => Adenosyl cobinamide. ATP + Adenosyl cobyrinate hexaamide + (R)-1-Aminopropan-2-ol <=> ADP + Orthophosphate + Adenosyl cobinamide (R07302, EC 6.3.1.10). Catalysed by adenosylcobinamide-phosphate synthase: cbiB (MTX78_14370).
4) Adenosyl cobinamide => Adenosyl cobinamide phosphate. Adenosyl cobinamide + ATP <=> Adenosyl cobinamide phosphate + ADP (R05221, EC 2.7.1.156). Catalysed by adenosylcobinamide kinase / adenosylcobinamide-phosphate guanylyltransferase: MTX78_14405. Alternatively: Adenosyl cobinamide + GTP <=> Adenosyl cobinamide phosphate + GDP (R06558, EC 2.7.1.156). Catalysed by adenosylcobinamide kinase / adenosylcobinamide-phosphate guanylyltransferase: MTX78_14405.
* Alternative to steps 3-4: Adenosyl cobyrinate hexaamide => Adenosyl cobinamide phosphate. Adenosyl cobyrinate hexaamide + D-1-Aminopropan-2-ol O-phosphate + ATP <=> Adenosyl cobinamide phosphate + ADP + Orthophosphate (R06529, EC 6.3.1.10). Catalysed by adenosylcobinamide-phosphate synthase: cbiB.
5) Adenosyl cobinamide phosphate => Adenosine-GDP-cobinamide. Adenosyl cobinamide phosphate + GTP <=> Adenosine-GDP-cobinamide + Diphosphate (R05222, EC 2.7.7.62). Catalysed by adenosylcobinamide kinase / adenosylcobinamide-phosphate guanylyltransferase: MTX78_14405.
6) New starting compound: Dimethylbenzimidazole => N1-(5-Phospho-alpha-D-ribosyl)-5,6-dimethylbenzimidazole. Nicotinate D-ribonucleotide + Dimethylbenzimidazole <=> Nicotinate + N1-(5-Phospho-alpha-D-ribosyl)-5,6-dimethylbenzimidazole + H+ (R04148, EC 2.4.2.21). Catalysed by nicotinate-nucleotide--dimethylbenzimidazole phosphoribosyltransferase: cobT (MTX78_10195).
7) N1-(5-Phospho-alpha-D-ribosyl)-5,6-dimethylbenzimidazole => alpha-Ribazole. N1-(5-Phospho-alpha-D-ribosyl)-5,6-dimethylbenzimidazole + H2O <=> alpha-Ribazole + Orthophosphate (R04594, EC 3.1.3.73). Catalysed by alpha-ribazole phosphatase: MTX78_10205.
8) Adenosine-GDP-cobinamide + alpha-Ribazole => Cobamide coenzyme. Cobamide coenzyme + GMP <=> Adenosine-GDP-cobinamide + alpha-Ribazole (R05223, EC 2.7.8.26). Catalysed by adenosylcobinamide-GDP ribazoletransferase: MTX78_10200.

## NAD biosynthesis, tryptophan => quinolinate => NAD (module M00912, complete in this genome)
1) L-Tryptophan => L-Formylkynurenine. L-Tryptophan + Oxygen <=> L-Formylkynurenine (R00678, EC 1.13.11.11). Catalysed by tryptophan 2,3-dioxygenase: MTX78_11535.
2) L-Formylkynurenine => L-Kynurenine. L-Formylkynurenine + H2O <=> Formate + L-Kynurenine (R01959, EC 3.5.1.9). Catalysed by arylformamidase: MTX78_14065.
3) L-Kynurenine => 3-Hydroxy-L-kynurenine. L-Kynurenine + Oxygen + NADPH + H+ <=> 3-Hydroxy-L-kynurenine + NADP+ + H2O (R01960, EC 1.14.13.9). Catalysed by kynurenine 3-monooxygenase: MTX78_21500.
4) 3-Hydroxy-L-kynurenine => 3-Hydroxyanthranilate. 3-Hydroxy-L-kynurenine + H2O <=> 3-Hydroxyanthranilate + L-Alanine (R02668, EC 3.7.1.3). Catalysed by kynureninase: kynU (MTX78_21520).
5) 3-Hydroxyanthranilate => 2-Amino-3-carboxymuconate semialdehyde. 3-Hydroxyanthranilate + Oxygen <=> 2-Amino-3-carboxymuconate semialdehyde (R02665, EC 1.13.11.6). Catalysed by 3-hydroxyanthranilate 3,4-dioxygenase: MTX78_21530.
6) 2-Amino-3-carboxymuconate semialdehyde => Quinolinate. Quinolinate + H2O <=> 2-Amino-3-carboxymuconate semialdehyde (R04293). Non-enzymatic.
7) Quinolinate => Nicotinate D-ribonucleotide. Nicotinate D-ribonucleotide + Diphosphate + CO2 <=> Quinolinate + 5-Phospho-alpha-D-ribose 1-diphosphate (R03348, EC 2.4.2.19). Catalysed by nicotinate-nucleotide pyrophosphorylase (carboxylating): nadC (MTX78_21930).
8) Nicotinate D-ribonucleotide => Deamino-NAD+. ATP + Nicotinate D-ribonucleotide <=> Diphosphate + Deamino-NAD+ (R03005, EC 2.7.7.18). Catalysed by nicotinate-nucleotide adenylyltransferase: nadD (MTX78_19595).
9) Deamino-NAD+ => NAD+. ATP + Deamino-NAD+ + L-Glutamine + H2O <=> AMP + Diphosphate + NAD+ + L-Glutamate (R00257, EC 6.3.5.1). Catalysed by NAD+ synthase (glutamine-hydrolysing): nadE (MTX78_04570).

## Tetrahydrofolate biosynthesis, GTP => THF (module M00126, complete in this genome)
1) GTP => Formamidopyrimidine nucleoside triphosphate. GTP + H2O <=> Formamidopyrimidine nucleoside triphosphate (R00428, EC 3.5.4.16). Catalysed by GTP cyclohydrolase IA: folE (MTX78_17900).
2) Formamidopyrimidine nucleoside triphosphate => 2,5-Diaminopyrimidine nucleoside triphosphate. Formamidopyrimidine nucleoside triphosphate + H2O <=> 2,5-Diaminopyrimidine nucleoside triphosphate + Formate (R05046, EC 3.5.4.16). Catalysed by GTP cyclohydrolase IA: folE.
3) 2,5-Diaminopyrimidine nucleoside triphosphate <=> 2,5-Diamino-6-(5'-triphosphoryl-3',4'-trihydroxy-2'-oxopentyl)-amino-4-oxopyrimidine (R05048, EC 3.5.4.16). Catalysed by GTP cyclohydrolase IA: folE.
4) 2,5-Diamino-6-(5'-triphosphoryl-3',4'-trihydroxy-2'-oxopentyl)-amino-4-oxopyrimidine => 7,8-Dihydroneopterin 3'-triphosphate. 7,8-Dihydroneopterin 3'-triphosphate + H2O <=> 2,5-Diamino-6-(5'-triphosphoryl-3',4'-trihydroxy-2'-oxopentyl)-amino-4-oxopyrimidine (R04639, EC 3.5.4.16). Catalysed by GTP cyclohydrolase IA: folE.
5) 7,8-Dihydroneopterin 3'-triphosphate => Dihydroneopterin phosphate. Reaction R04638. No gene is listed for this step.
6) Dihydroneopterin phosphate => 7,8-Dihydroneopterin. Reaction R04621. No gene is listed for this step.
* Alternative to steps 5-6: 7,8-Dihydroneopterin 3'-triphosphate => 7,8-Dihydroneopterin. 7,8-Dihydroneopterin 3'-triphosphate + 3 H2O <=> 7,8-Dihydroneopterin + 3 Orthophosphate (R04620, EC 3.1.3.1). Catalysed by alkaline phosphatase D: MTX78_14005, MTX78_16545.
7) 7,8-Dihydroneopterin => 6-(Hydroxymethyl)-7,8-dihydropterin. 7,8-Dihydroneopterin <=> Glycolaldehyde + 6-(Hydroxymethyl)-7,8-dihydropterin (R03504, EC 4.1.2.25). Catalysed by 7,8-dihydroneopterin aldolase/epimerase/oxygenase: folB (MTX78_17775).
8) 6-(Hydroxymethyl)-7,8-dihydropterin => 6-Hydroxymethyl-7,8-dihydropterin diphosphate. ATP + 6-(Hydroxymethyl)-7,8-dihydropterin <=> AMP + 6-Hydroxymethyl-7,8-dihydropterin diphosphate (R03503, EC 2.7.6.3). Catalysed by 2-amino-4-hydroxy-6-hydroxymethyldihydropteridine diphosphokinase: folK (MTX78_06990).
9) From the product of step 7: 6-(Hydroxymethyl)-7,8-dihydropterin => Dihydropteroate. 6-(Hydroxymethyl)-7,8-dihydropterin + 4-Aminobenzoate <=> Dihydropteroate + H2O (R03066, EC 2.5.1.15). Catalysed by dihydropteroate synthase: folP (MTX78_00935).
10) From the product of step 8: 6-Hydroxymethyl-7,8-dihydropterin diphosphate => Dihydropteroate. 6-Hydroxymethyl-7,8-dihydropterin diphosphate + 4-Aminobenzoate <=> Diphosphate + Dihydropteroate (R03067, EC 2.5.1.15). Catalysed by dihydropteroate synthase: folP.
11) Dihydropteroate => Dihydrofolate. ATP + Dihydropteroate + L-Glutamate <=> ADP + Orthophosphate + Dihydrofolate (R02237, EC 6.3.2.12, 6.3.2.17). Catalysed by dihydrofolate synthase / folylpolyglutamate synthase: MTX78_11250.
12) Dihydrofolate <=> Tetrahydrofolate. Tetrahydrofolate + NAD+ <=> Dihydrofolate + NADH + H+ (R00936, EC 1.5.1.3). Catalysed by dihydrofolate reductase: MTX78_15335. Alternatively: Tetrahydrofolate + NADP+ <=> Dihydrofolate + NADPH + H+ (R00939, EC 1.5.1.3). Catalysed by dihydrofolate reductase: MTX78_15335.

## Pyrimidine ribonucleotide biosynthesis, UMP => UDP/UTP,CDP/CTP (module M00052, complete in this genome)
1) UMP <=> UDP. ATP + UMP <=> ADP + UDP (R00158, EC 2.7.4.22). Catalysed by uridylate kinase: pyrH (MTX78_19585).
2) UDP <=> UTP. ATP + UDP <=> ADP + UTP (R00156, EC 2.7.4.6). Catalysed by nucleoside-diphosphate kinase: MTX78_03130.
3) UTP => CTP. ATP + UTP + Ammonia <=> ADP + Orthophosphate + CTP (R00571, EC 6.3.4.2). Catalysed by CTP synthase: MTX78_16850. Alternatively: ATP + UTP + L-Glutamine + H2O <=> ADP + Orthophosphate + CTP + L-Glutamate (R00573, EC 6.3.4.2). Catalysed by CTP synthase: MTX78_16850.
4) CTP <=> CDP. ATP + CDP <=> ADP + CTP (R00570, EC 2.7.4.6). Catalysed by nucleoside-diphosphate kinase: MTX78_03130.

## Pantothenate biosynthesis, valine/L-aspartate => pantothenate (module M00119, complete in this genome)
1) L-Valine <=> 3-Methyl-2-oxobutanoic acid. L-Valine + 2-Oxoglutarate <=> 3-Methyl-2-oxobutanoic acid + L-Glutamate (R01214, EC 2.6.1.42). Catalysed by branched-chain amino acid aminotransferase: MTX78_05650, MTX78_11705, MTX78_17440.
2) 3-Methyl-2-oxobutanoic acid => 2-Dehydropantoate. 5,10-Methylenetetrahydrofolate + 3-Methyl-2-oxobutanoic acid + H2O <=> Tetrahydrofolate + 2-Dehydropantoate (R01226, EC 2.1.2.11). Catalysed by 3-methyl-2-oxobutanoate hydroxymethyltransferase: panB (MTX78_17840).
3) 2-Dehydropantoate => (R)-Pantoate. (R)-Pantoate + NADP+ <=> 2-Dehydropantoate + NADPH + H+ (R02472, EC 1.1.1.169). Catalysed by 2-dehydropantoate 2-reductase: MTX78_15780.
4) New starting compound: L-Aspartate => beta-Alanine. L-Aspartate <=> beta-Alanine + CO2 (R00489, EC 4.1.1.11). Catalysed by aspartate 1-decarboxylase: MTX78_00150.
5) (R)-Pantoate + beta-Alanine => Pantothenate. ATP + (R)-Pantoate + beta-Alanine <=> AMP + Diphosphate + Pantothenate (R02473, EC 6.3.2.1). Catalysed by pantoate--beta-alanine ligase: panC (MTX78_00145).

## Coenzyme A biosynthesis, pantothenate => CoA (module M00120, complete in this genome)
1) Pantothenate => D-4'-Phosphopantothenate. ATP + Pantothenate <=> ADP + D-4'-Phosphopantothenate (R03018, EC 2.7.1.33). Catalysed by type III pantothenate kinase: MTX78_00040.
2) D-4'-Phosphopantothenate => (R)-4'-Phosphopantothenoyl-L-cysteine. CTP + D-4'-Phosphopantothenate + L-Cysteine <=> CMP + Diphosphate + (R)-4'-Phosphopantothenoyl-L-cysteine (R04231, EC 6.3.2.5). Catalysed by phosphopantothenoylcysteine decarboxylase / phosphopantothenate---cysteine ligase: MTX78_05500.
3) (R)-4'-Phosphopantothenoyl-L-cysteine => Pantetheine 4'-phosphate. (R)-4'-Phosphopantothenoyl-L-cysteine <=> Pantetheine 4'-phosphate + CO2 (R03269, EC 4.1.1.36). Catalysed by phosphopantothenoylcysteine decarboxylase / phosphopantothenate---cysteine ligase: MTX78_05500.
4) Pantetheine 4'-phosphate => Dephospho-CoA. ATP + Pantetheine 4'-phosphate <=> Diphosphate + Dephospho-CoA (R03035, EC 2.7.7.3). Catalysed by pantetheine-phosphate adenylyltransferase: coaD (MTX78_15650).
5) Dephospho-CoA => CoA. ATP + Dephospho-CoA <=> ADP + CoA (R00130, EC 2.7.1.24). Catalysed by dephospho-CoA kinase: coaE (MTX78_21850).

## Biotin biosynthesis, pimeloyl-ACP/CoA => biotin (module M00123, complete in this genome)
1) Pimeloyl-[acyl-carrier protein] => 8-Amino-7-oxononanoate. Pimeloyl-[acyl-carrier protein] + L-Alanine <=> 8-Amino-7-oxononanoate + Acyl-carrier protein + CO2 (R10124, EC 2.3.1.47). Catalysed by 8-amino-7-oxononanoate synthase: MTX78_07905.
2) New starting compound: Pimeloyl-CoA => 8-Amino-7-oxononanoate. Pimeloyl-CoA + L-Alanine <=> 8-Amino-7-oxononanoate + CoA + CO2 (R03210, EC 2.3.1.47). Catalysed by 8-amino-7-oxononanoate synthase: MTX78_07905.
3) 8-Amino-7-oxononanoate => 7,8-Diaminononanoate. S-Adenosyl-L-methionine + 8-Amino-7-oxononanoate <=> S-Adenosyl-4-methylthio-2-oxobutanoate + 7,8-Diaminononanoate (R03231, EC 2.6.1.62). Catalysed by adenosylmethionine---8-amino-7-oxononanoate aminotransferase: bioA (MTX78_07890).
4) 7,8-Diaminononanoate => Dethiobiotin. ATP + 7,8-Diaminononanoate + CO2 <=> ADP + Orthophosphate + Dethiobiotin (R03182, EC 6.3.3.3). Catalysed by dethiobiotin synthetase: bioD (MTX78_07895).
5) Dethiobiotin => Biotin. Dethiobiotin + Sulfur donor + 2 S-Adenosyl-L-methionine + 2 e- + 2 H+ <=> Biotin + 2 L-Methionine + 2 5'-Deoxyadenosine (R01078, EC 2.8.1.6). Catalysed by biotin synthase: bioB (MTX78_07910).

## Adenine ribonucleotide biosynthesis, IMP => ADP,ATP (module M00049, complete in this genome)
1) IMP => N6-(1,2-Dicarboxyethyl)-AMP. GTP + IMP + L-Aspartate <=> GDP + Orthophosphate + N6-(1,2-Dicarboxyethyl)-AMP (R01135, EC 6.3.4.4). Catalysed by adenylosuccinate synthase: MTX78_16365.
2) N6-(1,2-Dicarboxyethyl)-AMP => AMP. N6-(1,2-Dicarboxyethyl)-AMP <=> Fumarate + AMP (R01083, EC 4.3.2.2). Catalysed by adenylosuccinate lyase: purB (MTX78_16305).
3) AMP => ADP. ATP + AMP <=> 2 ADP (R00127, EC 2.7.4.3). Catalysed by adenylate kinase: MTX78_05315.
4) ADP => ATP. ATP + NDP <=> ADP + Nucleoside triphosphate (R00331, EC 2.7.4.6). Catalysed by nucleoside-diphosphate kinase: MTX78_03130.

## Lipoic acid biosynthesis, plants and bacteria, octanoyl-ACP => dihydrolipoyl-E2/H (module M00881, complete in this genome)
1) Octanoyl-[acp] => [Lipoyl-carrier protein E2]-N6-octanoyl-L-lysine. Octanoyl-[acp] + Lipoyl-carrier protein E2 <=> [Lipoyl-carrier protein E2]-N6-octanoyl-L-lysine + Acyl-carrier protein (R12427, EC 2.3.1.181). Catalysed by lipoyl(octanoyl) transferase: lipB (MTX78_01900).
2) [Lipoyl-carrier protein E2]-N6-octanoyl-L-lysine => Enzyme N6-(dihydrolipoyl)lysine. [Lipoyl-carrier protein E2]-N6-octanoyl-L-lysine + [Fe-S] cluster scaffold protein carrying a [4Fe-4S]2+ cluster + 2 S-Adenosyl-L-methionine + 2 Reduced [2Fe-2S] ferredoxin + 8 H+ <=> Enzyme N6-(dihydrolipoyl)lysine + [Fe-S] cluster scaffold protein + 2 Hydrogen sulfide + 4 Fe2+ + 2 L-Methionine + 2 5'-Deoxyadenosine + 2 Oxidized [2Fe-2S] ferredoxin (R12423, EC 2.8.1.8). Catalysed by lipoyl synthase: lipA (MTX78_01190).
3) From the substrate of step 1: Octanoyl-[acp] => [Glycine cleavage system H]-N6-octanoyl-L-lysine. Octanoyl-[acp] + Glycine cleavage system H <=> [Glycine cleavage system H]-N6-octanoyl-L-lysine + Acyl-carrier protein (R12428, EC 2.3.1.181). Catalysed by lipoyl(octanoyl) transferase: lipB.
4) [Glycine cleavage system H]-N6-octanoyl-L-lysine => Dihydrolipoylprotein. [Glycine cleavage system H]-N6-octanoyl-L-lysine + [Fe-S] cluster scaffold protein carrying a [4Fe-4S]2+ cluster + 2 S-Adenosyl-L-methionine + 2 Reduced [2Fe-2S] ferredoxin + 8 H+ <=> Dihydrolipoylprotein + [Fe-S] cluster scaffold protein + 2 Hydrogen sulfide + 4 Fe2+ + 2 L-Methionine + 2 5'-Deoxyadenosine + 2 Oxidized [2Fe-2S] ferredoxin (R12424, EC 2.8.1.8). Catalysed by lipoyl synthase: lipA.

## Riboflavin biosynthesis, plants and bacteria, GTP => riboflavin/FMN/FAD (module M00125, partly present)
1) GTP => 2,5-Diamino-6-(5-phospho-D-ribosylamino)pyrimidin-4(3H)-one. GTP + 4 H2O <=> Formate + 2,5-Diamino-6-(5-phospho-D-ribosylamino)pyrimidin-4(3H)-one + 2 Orthophosphate (R00425, EC 3.5.4.25). Catalysed by 3,4-dihydroxy 2-butanone 4-phosphate synthase / GTP cyclohydrolase II: MTX78_10280.
2) 2,5-Diamino-6-(5-phospho-D-ribosylamino)pyrimidin-4(3H)-one => 5-Amino-6-(5'-phosphoribosylamino)uracil. 2,5-Diamino-6-(5-phospho-D-ribosylamino)pyrimidin-4(3H)-one + H2O <=> 5-Amino-6-(5'-phosphoribosylamino)uracil + Ammonia (R03459, EC 3.5.4.26). Catalysed by diaminohydroxyphosphoribosylaminopyrimidine deaminase / 5-amino-6-(5-phosphoribosylamino)uracil reductase: ribD (MTX78_21700).
3) 5-Amino-6-(5'-phosphoribosylamino)uracil => 5-Amino-6-(5'-phospho-D-ribitylamino)uracil. 5-Amino-6-(5'-phospho-D-ribitylamino)uracil + NADP+ <=> 5-Amino-6-(5'-phosphoribosylamino)uracil + NADPH + H+ (R03458, EC 1.1.1.193). Catalysed by diaminohydroxyphosphoribosylaminopyrimidine deaminase / 5-amino-6-(5-phosphoribosylamino)uracil reductase: ribD.
4) 5-Amino-6-(5'-phospho-D-ribitylamino)uracil => 5-Amino-6-(1-D-ribitylamino)uracil. Reaction R07280. No gene is listed for this step.
5) New starting compound: D-Ribulose 5-phosphate => L-3,4-Dihydroxybutan-2-one 4-phosphate. D-Ribulose 5-phosphate <=> L-3,4-Dihydroxybutan-2-one 4-phosphate + Formate (R07281, EC 4.1.99.12). Catalysed by 3,4-dihydroxy 2-butanone 4-phosphate synthase / GTP cyclohydrolase II: MTX78_10280.
6) 5-Amino-6-(1-D-ribitylamino)uracil + L-3,4-Dihydroxybutan-2-one 4-phosphate => 6,7-Dimethyl-8-(D-ribityl)lumazine. 5-Amino-6-(1-D-ribitylamino)uracil + L-3,4-Dihydroxybutan-2-one 4-phosphate <=> 6,7-Dimethyl-8-(D-ribityl)lumazine + 2 H2O + Orthophosphate (R04457, EC 2.5.1.78). Catalysed by 6,7-dimethyl-8-ribityllumazine synthase: ribH (MTX78_00025).
7) 6,7-Dimethyl-8-(D-ribityl)lumazine => Riboflavin. 2 6,7-Dimethyl-8-(D-ribityl)lumazine <=> Riboflavin + 5-Amino-6-(1-D-ribitylamino)uracil (R00066, EC 2.5.1.9). Catalysed by riboflavin synthase: MTX78_11630.
8) Riboflavin => FMN. ATP + Riboflavin <=> ADP + FMN (R00549, EC 2.7.1.26). Catalysed by riboflavin kinase / FMN adenylyltransferase: MTX78_17045.
9) FMN => FAD. ATP + FMN <=> Diphosphate + FAD (R00161, EC 2.7.7.2). Catalysed by riboflavin kinase / FMN adenylyltransferase: MTX78_17045.

## Heme biosynthesis, bacteria, glutamyl-tRNA => coproporphyrin III => heme (module M00926, partly present)
1) L-Glutamyl-tRNA(Glu) => (S)-4-Amino-5-oxopentanoate. Reaction R04109 (hemA), as in step 2 of module M00121.
2) (S)-4-Amino-5-oxopentanoate => 5-Aminolevulinate. Reaction R02272 (hemL), as in step 3 of module M00121.
3) 5-Aminolevulinate => Porphobilinogen. Reaction R00036 (hemB), as in step 4 of module M00121.
4) Porphobilinogen => Hydroxymethylbilane. Reaction R00084 (hemC), as in step 5 of module M00121.
5) Hydroxymethylbilane => Uroporphyrinogen III. Reaction R03165 (MTX78_01920), as in step 6 of module M00121.
6) Uroporphyrinogen III => Coproporphyrinogen III. Reaction R03197 (hemE), as in step 7 of module M00121.
7) Coproporphyrinogen III => Coproporphyrin III. Coproporphyrinogen III + 3 Oxygen <=> Coproporphyrin III + 3 Hydrogen peroxide (R04178, EC 1.3.3.15). Catalysed by protoporphyrinogen/coproporphyrinogen III oxidase: hemG.
8) Coproporphyrin III => Fe-coproporphyrin III. Fe-coproporphyrin III + 2 H+ <=> Coproporphyrin III + Fe2+ (R11329, EC 4.99.1.9). Catalysed by protoporphyrin/coproporphyrin ferrochelatase: hemH.
9) Fe-coproporphyrin III => Heme. Reaction R11522. No gene is listed for this step.

## Thiamine biosynthesis, prokaryotes, AIR (+ DXP/tyrosine) => TMP/TPP (module M00127, partly present)
1) Sulfur-carrier protein => Adenylyl-[sulfur-carrier protein]. Reaction R07459. No gene is listed for this step.
